AGORA 1.03 Listeria monocytogenes J0161, FSL R2-499: Glutathione metabolism
Organism: Listeria monocytogenes J0161, FSL R2-499
4 reactions and 5 genes.

1. Alanyl Aminopeptidase (Cys-Gly), EC 3.4.11.1, 3.4.11.2, 3.4.11.23
   L-cysteinylglycine + H2O → L-cysteine + Glycine  (cytosol)
   Genes: 393130.11.peg.1398 or 393130.11.peg.1754

2. Gamma-Glutamylcysteine Synthetase, EC 6.3.2.2
   ATP + L-cysteine + L-glutamate(1-) → ADP + gamma-L-Glutamyl-L-cysteine + H+ + phosphate  (cytosol)
   Genes: 393130.11.peg.2904

3. Glutathione Synthetase, EC 6.3.2.3
   ATP + gamma-L-Glutamyl-L-cysteine + Glycine → ADP + Reduced glutathione + H+ + phosphate  (cytosol)
   Genes: 393130.11.peg.2904

4. glutathione disulfide reductase
   2 Reduced glutathione + NADP+ ⇌ Oxidized glutathione + H+ + NADPH  (cytosol)
   Genes: 393130.11.peg.1478 or 393130.11.peg.958